One subsystem of universe_cyanobacteria (cdanielmachado/carveme), a genome-scale metabolic model of an organism or community that the file does not name: 12 reactions.
The model file names no subsystems; reactions are grouped by the subsystem or pathway that their identifiers have in BiGG, VMH, KEGG or MetaCyc, so a group may be only a fragment of its pathway.

1. Methylcrotonoyl-CoA carboxylase, EC 6.4.1.4
   3-Methylbut-2-enoyl-CoA + ATP + Bicarbonate -> 3-Methylglutaconyl-CoA + ADP + H+ + Phosphate  (cytosol)

2. Methylglutaconyl-CoA hydratase, EC 4.2.1.18
   3-Methylglutaconyl-CoA + H2O <-> Hydroxymethylglutaryl CoA  (cytosol)

3. MCTC_1
   3-Methylbut-2-enoyl-CoA + ATP + Bicarbonate -> 3-Methylglutaconyl-CoA + ADP + Phosphate + H+  (cytosol)

4. 2-oxoisovalerate dehydrogenase (acylating; 4-methyl-2-oxopentaoate), EC 1.2.1, 1.2.1.25
   4-Methyl-2-oxopentanoate + CoA + NAD+ <-> CO2 + Isovaleryl-CoA + NADH  (cytosol)

5. 2-oxoisovalerate dehydrogenase (acylating; 3-methyl-2-oxobutanoate), EC 1.2.1.25
   3-Methyl-2-oxobutanoate + CoA + NAD+ -> CO2 + Isobutyryl-CoA + NADH  (cytosol)

6. R02661
   FAD + Isobutyryl-CoA <-> 2-Methylprop-2-enoyl-CoA + FADH2  (cytosol)

7. 3-hydroxyacyl-CoA dehydratase (3-hydroxyisobutyryl-CoA) (mitochondria), EC 4.2.1.17
   2-Methylprop-2-enoyl-CoA + H2O -> (S)-3-Hydroxyisobutyryl-CoA  (cytosol)

8. 2-oxoisovalerate dehydrogenase (acylating; 3-methyl-2-oxopentanoate), EC 1.2.1, 1.2.1.25
   (S)-3-Methyl-2-oxopentanoate + CoA + NAD+ -> 2-Methylbutanoyl-CoA + CO2 + NADH  (cytosol)

9. 2-oxoisovalerate dehydrogenase (acylating; 3-methyl-2-oxopentanoate), EC 1.3.99.3
   2-Methylbutanoyl-CoA + FAD -> Trans-2-Methylbut-2-enoyl-CoA + FADH2  (cytosol)

10. 2 Methylprop 2 enoyl CoA  2 Methylbut 2 enoyl CoA, EC 4.2.1.17
   Trans-2-Methylbut-2-enoyl-CoA + H2O -> (S)-3-Hydroxy-2-methylbutyryl-CoA  (cytosol)

11. 3 hydroxyacyl CoA dehydrogenase  2 Methylacetoacetyl CoA, EC 1.1.1.178, 1.1.1.35
   (S)-3-Hydroxy-2-methylbutyryl-CoA + NAD+ <-> 2-Methyl-3-acetoacetyl-CoA + H+ + NADH  (cytosol)

12. 2-Methylacetyl-CoA thiolase, EC 2.3.1.16, 2.3.1.9
   2-Methyl-3-acetoacetyl-CoA + CoA -> Acetyl-CoA + Propanoyl-CoA  (cytosol)

Subsystem: Valine, leucine and isoleucine degradation